A KEGG organism pathway
Organism: Lacticaseibacillus rhamnosus LOCK908 (Prokaryotes > Bacteria > Bacilli > Lacticaseibacillus)
Derived from the reference map by orthology, which does not show that the pathway is active here.

Reaction sequence 1
1) UDP => dUDP. dUDP + Thioredoxin disulfide + H2O <=> Thioredoxin + UDP (R02018, EC 1.17.4.1). Catalysed by ribonucleoside-diphosphate reductase alpha chain: LOCK908_1536; ribonucleoside-diphosphate reductase beta chain: LOCK908_1537.
2) dUDP <=> dUTP. ATP + dUDP <=> ADP + dUTP (R02331, EC 2.7.4.6). Catalysed by nucleoside-diphosphate kinase: LOCK908_0725.
3) dUTP => dUMP. dUTP + H2O <=> dUMP + Diphosphate (R02100, EC 3.6.1.23). Catalysed by dUTP diphosphatase: LOCK908_2398.
4) dUMP => dTMP. dUMP + 5,10-Methylenetetrahydrofolate <=> Dihydrofolate + dTMP (R02101, EC 2.1.1.45). Catalysed by thymidylate synthase: LOCK908_1451.
5) dTMP => dTDP. ATP + dTMP <=> ADP + dTDP (R02094, EC 2.7.4.9). Catalysed by dTMP kinase: LOCK908_2316.
6) dTDP <=> dTTP. ATP + dTDP <=> ADP + dTTP (R02093, EC 2.7.4.6). Catalysed by nucleoside-diphosphate kinase: LOCK908_0725.

Reaction sequence 2
1) UMP <=> UDP. ATP + UMP <=> ADP + UDP (R00158, EC 2.7.4.22). Catalysed by uridylate kinase: LOCK908_1662.
2) UDP <=> UTP. ATP + UDP <=> ADP + UTP (R00156, EC 2.7.4.6). Catalysed by nucleoside-diphosphate kinase: LOCK908_0725.
3) UTP => CTP. ATP + UTP + Ammonia <=> ADP + Orthophosphate + CTP (R00571, EC 6.3.4.2). Catalysed by CTP synthase: LOCK908_2629. Alternatively: ATP + UTP + L-Glutamine + H2O <=> ADP + Orthophosphate + CTP + L-Glutamate (R00573, EC 6.3.4.2). Catalysed by CTP synthase: LOCK908_2629.
4) CTP <=> CDP. ATP + CDP <=> ADP + CTP (R00570, EC 2.7.4.6). Catalysed by nucleoside-diphosphate kinase: LOCK908_0725.

Reaction sequence 3
1) ADP => dADP. dADP + Thioredoxin disulfide + H2O <=> Thioredoxin + ADP (R02017, EC 1.17.4.1). Catalysed by ribonucleoside-diphosphate reductase alpha chain: LOCK908_1536; ribonucleoside-diphosphate reductase beta chain: LOCK908_1537.
2) dADP => dATP. ATP + dADP <=> ADP + dATP (R01137, EC 2.7.4.6). Catalysed by nucleoside-diphosphate kinase: LOCK908_0725.
3) New starting compound: GDP => dGDP. dGDP + Thioredoxin disulfide + H2O <=> GDP + Thioredoxin (R02019, EC 1.17.4.1). Catalysed by ribonucleoside-diphosphate reductase alpha chain: LOCK908_1536; ribonucleoside-diphosphate reductase beta chain: LOCK908_1537.
4) dGDP => dGTP. ATP + dGDP <=> ADP + dGTP (R01857, EC 2.7.4.6). Catalysed by nucleoside-diphosphate kinase: LOCK908_0725.
5) New starting compound: CDP => dCDP. dCDP + Thioredoxin disulfide + H2O <=> Thioredoxin + CDP (R02024, EC 1.17.4.1). Catalysed by ribonucleoside-diphosphate reductase alpha chain: LOCK908_1536; ribonucleoside-diphosphate reductase beta chain: LOCK908_1537.
6) dCDP <=> dCTP. ATP + dCDP <=> ADP + dCTP (R02326, EC 2.7.4.6). Catalysed by nucleoside-diphosphate kinase: LOCK908_0725.
7) New starting compound: UDP => dUDP. Reaction R02018 (LOCK908_1536, LOCK908_1537), as in step 1 of reaction sequence 1.
8) dUDP <=> dUTP. Reaction R02331 (LOCK908_0725), as in step 2 of reaction sequence 1.

Reaction sequence 4
1) L-Glutamine => Carbamoyl phosphate. 2 ATP + L-Glutamine + HCO3- + H2O <=> 2 ADP + Orthophosphate + L-Glutamate + Carbamoyl phosphate (R00575, EC 6.3.5.5). Catalysed by carbamoyl-phosphate synthase large subunit: LOCK908_1515; carbamoyl-phosphate synthase small subunit: LOCK908_1516.
2) Carbamoyl phosphate => N-Carbamoyl-L-aspartate. Carbamoyl phosphate + L-Aspartate <=> Orthophosphate + N-Carbamoyl-L-aspartate (R01397, EC 2.1.3.2). Catalysed by aspartate carbamoyltransferase catalytic subunit: LOCK908_1518.
3) N-Carbamoyl-L-aspartate <=> (S)-Dihydroorotate. (S)-Dihydroorotate + H2O <=> N-Carbamoyl-L-aspartate (R01993, EC 3.5.2.3). Catalysed by dihydroorotase: LOCK908_1517, LOCK908_2793.
4) (S)-Dihydroorotate <=> Orotate. (S)-Dihydroorotate + Fumarate <=> Orotate + Succinate (R01867, EC 1.3.98.1). Catalysed by dihydroorotate dehydrogenase (fumarate): LOCK908_1825. Alternatively: (S)-Dihydroorotate + NAD+ <=> Orotate + H+ + NADH (R01869, EC 1.3.1.14). Catalysed by dihydroorotate dehydrogenase (NAD+) catalytic subunit: LOCK908_1514.
5) Orotate + 5-Phospho-alpha-D-ribose 1-diphosphate <=> Orotidine 5'-phosphate. Orotidine 5'-phosphate + Diphosphate <=> Orotate + 5-Phospho-alpha-D-ribose 1-diphosphate (R01870, EC 2.4.2.10). Catalysed by orotate phosphoribosyltransferase: LOCK908_1512.
6) Orotidine 5'-phosphate => UMP. Orotidine 5'-phosphate <=> UMP + CO2 (R00965, EC 4.1.1.23). Catalysed by orotidine-5'-phosphate decarboxylase: LOCK908_1513.

Further reactions
* Uracil => UMP. UMP + Diphosphate <=> Uracil + 5-Phospho-alpha-D-ribose 1-diphosphate (R00966, EC 2.4.2.9). Catalysed by uracil phosphoribosyltransferase: LOCK908_1224; pyrimidine operon attenuation protein / uracil phosphoribosyltransferase: LOCK908_1520.
* Uridine => UMP. ATP + Uridine <=> ADP + UMP (R00964, EC 2.7.1.48). Catalysed by uridine kinase: LOCK908_1751.
* Uridine => UMP. UTP + Uridine <=> UDP + UMP (R00967). Catalysed by uridine kinase: LOCK908_1751.
* Uridine => UMP. GTP + Uridine <=> GDP + UMP (R00968, EC 2.7.1.48). Catalysed by uridine kinase: LOCK908_1751.
* Uridine => UMP. ITP + Uridine <=> IDP + UMP (R00970). Catalysed by uridine kinase: LOCK908_1751.
* Uridine <=> Uracil. Uridine + Orthophosphate <=> Uracil + alpha-D-Ribose 1-phosphate (R01876, EC 2.4.2.2, 2.4.2.3). Catalysed by pyrimidine-nucleoside phosphorylase: LOCK908_2262; uridine phosphorylase: LOCK908_2417.
* Uridine => UMP. dGTP + Uridine <=> dGDP + UMP (R01880). Catalysed by uridine kinase: LOCK908_1751.
* Uridine => UMP. dTTP + Uridine <=> dTDP + UMP (R02097). Catalysed by uridine kinase: LOCK908_1751.
* Uridine => UMP. dCTP + Uridine <=> dCDP + UMP (R02327). Catalysed by uridine kinase: LOCK908_1751.
* Uridine => UMP. dUTP + Uridine <=> dUDP + UMP (R02332). Catalysed by uridine kinase: LOCK908_1751.
* dUMP => dUDP. ATP + dUMP <=> ADP + dUDP (R02098, EC 2.7.4.9). Catalysed by dTMP kinase: LOCK908_2316.
* Deoxyuridine => dUMP. ATP + Deoxyuridine <=> ADP + dUMP (R02099, EC 2.7.1.21). Catalysed by thymidine kinase: LOCK908_1218.
* Deoxyuridine <=> Uracil. Deoxyuridine + Orthophosphate <=> Uracil + 2-Deoxy-D-ribose 1-phosphate (R02484, EC 2.4.2.2, 2.4.2.3). Catalysed by pyrimidine-nucleoside phosphorylase: LOCK908_2262; uridine phosphorylase: LOCK908_2417.
* Thymidine => dTMP. ATP + Thymidine <=> ADP + dTMP (R01567, EC 2.7.1.21). Catalysed by thymidine kinase: LOCK908_1218.
* Thymidine <=> Thymine + 2-Deoxy-D-ribose 1-phosphate. Thymidine + Orthophosphate <=> Thymine + 2-Deoxy-D-ribose 1-phosphate (R01570, EC 2.4.2.2). Catalysed by pyrimidine-nucleoside phosphorylase: LOCK908_2262.
* dTTP => dTMP. dTTP + H2O <=> dTMP + Diphosphate (R11323, EC 3.6.1.-). Catalysed by nucleoside triphosphate pyrophosphatase: LOCK908_2287.
* UTP => UMP. UTP + H2O <=> UMP + Diphosphate (R00662, EC 3.6.1.-). Catalysed by nucleoside triphosphate pyrophosphatase: LOCK908_2287.
* UTP => dUTP. dUTP + Thioredoxin disulfide + H2O <=> UTP + Thioredoxin (R02023, EC 1.17.4.2). Catalysed by ribonucleoside-triphosphate reductase (thioredoxin): LOCK908_2350.
* UTP => dUTP. UTP + Formate <=> dUTP + CO2 + H2O (R11635, EC 1.1.98.6). Catalysed by ribonucleoside-triphosphate reductase (formate): LOCK908_0145.
* CTP => CMP. CTP + H2O <=> CMP + Diphosphate (R00515, EC 3.6.1.-). Catalysed by nucleoside triphosphate pyrophosphatase: LOCK908_2287.
* Cytosine <=> Cytidine. Cytidine + Orthophosphate <=> Cytosine + alpha-D-Ribose 1-phosphate (R02296, EC 2.4.2.2). Catalysed by pyrimidine-nucleoside phosphorylase: LOCK908_2262.
* Cytidine => CMP. ATP + Cytidine <=> ADP + CMP (R00513, EC 2.7.1.48). Catalysed by uridine kinase: LOCK908_1751.
* Cytidine => CMP. UTP + Cytidine <=> UDP + CMP (R00516). Catalysed by uridine kinase: LOCK908_1751.
* CMP <=> CDP. ATP + CMP <=> ADP + CDP (R00512, EC 2.7.4.25). Catalysed by CMP/dCMP kinase: LOCK908_1440.
* dCMP => dUMP. dCMP + H2O <=> dUMP + Ammonia (R01663, EC 3.5.4.12). Catalysed by dCMP deaminase: LOCK908_1550.
* dCMP <=> dCDP. ATP + dCMP <=> ADP + dCDP (R01665, EC 2.7.4.25). Catalysed by CMP/dCMP kinase: LOCK908_1440.
* 2'-Deoxy-5-hydroxymethylcytidine-5'-diphosphate => 2'-Deoxy-5-hydroxymethylcytidine-5'-triphosphate. 2'-Deoxy-5-hydroxymethylcytidine-5'-diphosphate + ATP <=> 2'-Deoxy-5-hydroxymethylcytidine-5'-triphosphate + ADP (R00139, EC 2.7.4.6). Catalysed by nucleoside-diphosphate kinase: LOCK908_0725.
* Deoxycytidine => Deoxyuridine. Deoxycytidine + H2O <=> Deoxyuridine + Ammonia (R02485, EC 3.5.4.5). Catalysed by cytidine deaminase: LOCK908_1588.
* Cytidine => CMP. GTP + Cytidine <=> GDP + CMP (R00517, EC 2.7.1.48). Catalysed by uridine kinase: LOCK908_1751.
* Cytidine => CMP. dATP + Cytidine <=> dADP + CMP (R01548). Catalysed by uridine kinase: LOCK908_1751.
* Cytidine => Uridine. Cytidine + H2O <=> Uridine + Ammonia (R01878, EC 3.5.4.5). Catalysed by cytidine deaminase: LOCK908_1588.
* Cytidine => CMP. dGTP + Cytidine <=> dGDP + CMP (R02091). Catalysed by uridine kinase: LOCK908_1751.
* Cytidine => CMP. dCTP + Cytidine <=> dCDP + CMP (R02371). Catalysed by uridine kinase: LOCK908_1751.
* Cytidine => CMP. dUTP + Cytidine <=> dUDP + CMP (R02372). Catalysed by uridine kinase: LOCK908_1751.
* CTP => dCTP. dCTP + Thioredoxin disulfide + H2O <=> CTP + Thioredoxin (R02022, EC 1.17.4.2). Catalysed by ribonucleoside-triphosphate reductase (thioredoxin): LOCK908_2350.
* CTP => dCTP. CTP + Formate <=> dCTP + CO2 + H2O (R11636, EC 1.1.98.6). Catalysed by ribonucleoside-triphosphate reductase (formate): LOCK908_0145.
* 2',3'-Cyclic UMP => 3'-UMP. 2',3'-Cyclic UMP + H2O <=> 3'-UMP (R03538, EC 3.1.4.16). Catalysed by 2',3'-cyclic-nucleotide 2'-phosphodiesterase / 3'-nucleotidase: LOCK908_1422.
* 3'-UMP => Uridine. 3'-UMP + H2O <=> Uridine + Orthophosphate (R01877, EC 3.1.3.6). Catalysed by 2',3'-cyclic-nucleotide 2'-phosphodiesterase / 3'-nucleotidase: LOCK908_1422.
* 2',3'-Cyclic CMP => 3'-CMP. 2',3'-Cyclic CMP + H2O <=> 3'-CMP (R03929, EC 3.1.4.16). Catalysed by 2',3'-cyclic-nucleotide 2'-phosphodiesterase / 3'-nucleotidase: LOCK908_1422.
* 3'-CMP => Cytidine. 3'-CMP + H2O <=> Cytidine + Orthophosphate (R02370, EC 3.1.3.6). Catalysed by 2',3'-cyclic-nucleotide 2'-phosphodiesterase / 3'-nucleotidase: LOCK908_1422.

Name of this pathway: Pyrimidine metabolism - Lacticaseibacillus rhamnosus LOCK908
KEGG pathway lrc00240
Class: Metabolism > Nucleotide metabolism

Modules complete in this genome
* Pyrimidine ribonucleotide biosynthesis, UMP => UDP/UTP,CDP/CTP (M00052)
* Deoxyribonucleotide biosynthesis, ADP/GDP/CDP/UDP => dATP/dGTP/dCTP/dUTP (M00053)
* Pyrimidine deoxyribonucleotide biosynthesis, UDP => dTTP (M00938)
